One subsystem of Path2Models BMID000000142744, a genome-scale metabolic model of Mesotoga prima MesG1.Ag.4.2: 2 reactions and 1 gene.
The model assigns no subsystems; reactions are grouped by the KEGG pathway of their KEGG reaction, so a group may be only a fragment of its pathway. Arrows are two-way because the pipeline did not curate directions.

1. Glycocholate amidohydrolase, EC 3.5.1.24
   glycocholate + H2O ⇌ glycine + cholate  (intracellular)
   Genes: THEBA_RS01065 [Theba_0190]

2. Taurocholate amidohydrolase, EC 3.5.1.24
   H2O + Taurocholate ⇌ taurine + cholate  (intracellular)
   Genes: THEBA_RS01065 [Theba_0190]

Subsystem: Primary bile acid biosynthesis